GCA_900106755.1 (dienerlab/2026_strain_course): pentose phosphate pathway (non-oxidative branch)
Organism: an organism or community that the file does not name
14 reactions and 3 genes.

1. Ribulose Phosphate 3 Epimerase (rxn33862_c0), EC 5.1.3.1
   L-ribulose-5-phosphate <-> L-Xylulose 5-phosphate  (cytosol)
   Genes: FNNN01000001_1_243

2. D-ribose-5-phosphate aldose-ketose-isomerase (rxn00777_c0), EC 5.3.1.6
   ribose-5-phosphate <-> D-Ribulose5-phosphate  (cytosol)

3. D-Ribulose-5-phosphate 3-epimerase (rxn01116_c0), EC 5.1.3.1
   D-Ribulose5-phosphate <-> D-Xylulose5-phosphate  (cytosol)
   Genes: FNNN01000001_1_243

4. D-Fructose 6-phosphate:D-glyceraldehyde-3-phosphate glycolaldehyde transferase (rxn00785_c0), EC 2.2.1.1
   D-fructose-6-phosphate + Glyceraldehyde3-phosphate <-> D-Xylulose5-phosphate + D-Erythrose4-phosphate  (cytosol)
   Genes: FNNN01000021_1_81

5. Sedoheptulose-7-phosphate:D-glyceraldehyde-3-phosphate glycolaldehyde transferase (rxn01200_c0), EC 2.2.1.1
   Glyceraldehyde3-phosphate + Sedoheptulose7-phosphate <-> ribose-5-phosphate + D-Xylulose5-phosphate  (cytosol)
   Genes: FNNN01000021_1_81

6. sedoheptulose-7-phosphate:D-glyceraldehyde-3-phosphate glycolaldehydetransferase (rxn04443_c0), EC 2.2.1.1
   ribose-5-phosphate + Aminofructose 6-phosphate <-> Sedoheptulose7-phosphate + Iminoerythrose 4-phosphate  (cytosol)
   Genes: FNNN01000021_1_81

7. sedoheptulose-7-phosphate:D-glyceraldehyde-3-phosphate glyceronetransferase (rxn01333_c0), EC 2.2.1.2
   Glyceraldehyde3-phosphate + Sedoheptulose7-phosphate <-> D-fructose-6-phosphate + D-Erythrose4-phosphate  (cytosol)
   Genes: FNNN01000004_1_1

8. beta-D-Fructose 6-phosphate:D-glyceraldehyde-3-phosphate glycolaldehyde transferase (rxn15271_c0), EC 2.2.1.1
   Glyceraldehyde3-phosphate + 6-O-phosphonato-beta-D-fructofuranose <-> D-Xylulose5-phosphate + D-Erythrose4-phosphate  (cytosol)
   Genes: FNNN01000021_1_81

9. D-xylulose-5-phosphate:thiamin diphosphate glycolaldehydetransferase (rxn04676_c0), EC 2.2.1.1
   TPP + D-Xylulose5-phosphate <-> Glyceraldehyde3-phosphate + 2-(1,2-Dihydroxyethyl)-TPP  (cytosol)
   Genes: FNNN01000021_1_81

10. Sedoheptulose-7-phosphate:D-glyceraldehyde-3-phosphate glycolaldehyde transferase (rxn15228_c0), EC 2.2.1.1
   Glyceraldehyde3-phosphate + Sedoheptulose7-phosphate <-> D-Xylulose5-phosphate + alpha-D-Ribose 5-phosphate  (cytosol)
   Genes: FNNN01000021_1_81

11. D-ribose-5-phosphate aldose-ketose-isomerase (rxn15114_c0), EC 5.3.1.6
   alpha-D-Ribose 5-phosphate <-> D-Ribulose5-phosphate  (cytosol)

12. sedoheptulose-7-phosphate:D-glyceraldehyde-3-phosphate glycolaldehydetransferase (rxn15630_c0), EC 2.2.1.1
   Aminofructose 6-phosphate + alpha-D-Ribose 5-phosphate <-> Sedoheptulose7-phosphate + Iminoerythrose 4-phosphate  (cytosol)
   Genes: FNNN01000021_1_81

13. D-Sedoheptulose-7-phosphate:thiamin diphosphate glycolaldehydetransferase (rxn04678_c0), EC 2.2.1.1
   TPP + Sedoheptulose7-phosphate <-> ribose-5-phosphate + 2-(1,2-Dihydroxyethyl)-TPP  (cytosol)
   Genes: FNNN01000021_1_81

14. D-Sedoheptulose-7-phosphate:thiamin diphosphate glycolaldehydetransferase (rxn15640_c0), EC 2.2.1.1
   TPP + Sedoheptulose7-phosphate <-> 2-(1,2-Dihydroxyethyl)-TPP + alpha-D-Ribose 5-phosphate  (cytosol)
   Genes: FNNN01000021_1_81

Genes: FNNN01000021_1_81, FNNN01000001_1_243, FNNN01000004_1_1